One subsystem of AGORA2 Cutibacterium acnes SK187, a genome-scale metabolic model of Cutibacterium acnes SK187, version 2.01: 13 reactions and 19 genes.

1. Amide hydrolase
   Amide + H2O <-> R total + Ammonium  (cytosol)
   Genes: WP_002518418.1

2. cyclic 2,3-diphosphoglycerate synthase
   2,3-bisphosphonato-D-glycerate(5-) + ATP + H+ <-> ADP + Cyclic 2,3-bisphospho-D-glycerate + phosphate  (cytosol)
   Genes: WP_002518734.1 or HMPREF1034_RS0110875

3. D-Glyceraldehyde 3-phosphate phosphatase
   L-arginine + Glyceraldehyde 3-phosphate <-> H+ + L-N2-(2-Carboxyethyl)arginine + phosphate  (cytosol)
   Genes: HMPREF1034_RS04980 or WP_002517919.1

4. Carboxylic Acid Dissociation, EC 4.2.1.1
   CO2 + H2O <-> H+ + Bicarbonate  (cytosol)
   Genes: WP_002518311.1 or WP_002518156.1

5. Peptidylproline Cis-Trans-Isomerase, EC 5.2.1.8
   Peptidylproline-(Omega=0) <-> Peptidylproline-(Omega=180)  (cytosol)
   Genes: WP_002525657.1 or WP_074323604.1

6. alcohol:NAD+ oxidoreductase
   2-Hydroxymethylnaphthalene + NAD+ <-> 2-Naphthaldehyde + H+ + NADH  (cytosol)
   Genes: HMPREF1034_RS10165 or WP_002515577.1 or HMPREF1034_RS03475 or HMPREF1034_RS05710

7. alcohol:NAD+ oxidoreductase
   1-Hydroxymethylnaphthalene + NAD+ <-> 1-Naphthaldehyde + H+ + NADH  (cytosol)
   Genes: HMPREF1034_RS03475 or WP_002515577.1 or HMPREF1034_RS10165 or HMPREF1034_RS05710

8. NAD+:peptide-diphthamide N-(ADP-D-ribosyl)transferase
   NAD+ + Peptide diphthamide <-> H+ + Nicotinamide + Peptide N-(ADP-D-ribosyl)diphthamide  (cytosol)
   Genes: HMPREF1034_RS04380 or WP_002516498.1

9. primary_alcohol:NAD+ oxidoreductase
   Primary alcohol + NAD+ <-> Aldehyde + H+ + NADH  (cytosol)
   Genes: HMPREF1034_RS10165 or WP_002515577.1 or HMPREF1034_RS03475 or HMPREF1034_RS05710

10. [Acetyl-CoA carboxylase] phosphate phosphohydrolase
   [Acetyl-CoA carboxylase] phosphate + H2O <-> [Acetyl-CoA carboxylase] + H+ + phosphate  (cytosol)
   Genes: WP_002514537.1

11. Peroxidase (Multiple Substrates), EC 1.11.1.21, 1.11.1.6, 1.11.1.7
   Hydrogen peroxide + methanol -> formaldehyde + 2 H2O  (cytosol)
   Genes: HMPREF1034_RS09830 or WP_002515777.1

12. Secondary_alcohol:NAD+ oxidoreductase
   Secondary alcohol + NAD+ <-> H+ + Ketone + NADH  (cytosol)
   Genes: HMPREF1034_RS05710 or HMPREF1034_RS10165 or WP_002515577.1 or HMPREF1034_RS03475

13. S-Adenosyl-L-methionine:tRNA-uridine 3-(3-amino-3-carboxypropyl)transferase
   tRNA-Uridine + S-Adenosyl-L-methionine <-> 5-Methylthioadenosine + 5 H+ + tRNA 3-(3-amino-3-carboxypropyl)-uridine  (cytosol)
   Genes: HMPREF1034_RS01620

Genes: WP_002518418.1, WP_002518734.1, HMPREF1034_RS0110875, HMPREF1034_RS04980, WP_002517919.1, WP_002518311.1, WP_002518156.1, WP_002525657.1, WP_074323604.1, HMPREF1034_RS10165, WP_002515577.1, HMPREF1034_RS03475, HMPREF1034_RS05710, HMPREF1034_RS04380, WP_002516498.1, WP_002514537.1, HMPREF1034_RS09830, WP_002515777.1, HMPREF1034_RS01620

Subsystem: Miscellaneous